Sphingoglycolipid metabolism in Saccharomyces cerevisiae S288C (part 2 of 2)
Subsystem of The Consensus Genome-Scale Metabolic Model of Yeast (SysBioChalmers/overflow), a genome-scale metabolic model of Saccharomyces cerevisiae S288C. It holds 180 reactions and 6 genes.

91. IPC synthase (PI (1-16:0, 2-16:1) ceramide-2 (C26)), EC 2.-.-.-
   27.19 prot_P36107 [cytoplasm] + 15.3322 prot_Q06346 [cytoplasm] + ceramide-2 (C26) [Golgi] + 1-phosphatidyl-1D-myo-inositol (1-16:0, 2-16:1) [Golgi membrane] -> inositol-P-ceramide B (C26) [Golgi] + diglyceride (1-16:0, 2-16:1) [Golgi membrane]
   Genes: KEI1 [YDR367W] and AUR1 [YKL004W]
   Evidence: PMID 18296751, 9092515

92. MIPC synthase, EC 2.-.-.-, 2.4.-.-
   0.452843 prot_P35206 [cytoplasm] + 0.44228 prot_P38287 [cytoplasm] + GDP-alpha-D-mannose [Golgi] + inositol-P-ceramide B (C26) [Golgi] -> GDP [Golgi] + H+ [Golgi] + mannosylinositol phosphorylceramide B (C26) [Golgi]
   Genes: CSG2 [YBR036C] and CSH1 [YBR161W]
   Evidence: PMID 12954640, 18296751
   Note: model.S(604,602) curated (PR #222)

93. inositolphosphotransferase (PI (1-16:0, 2-16:1) MIPC-B (C26)), EC 2.-.-.-
   3.17334 prot_P38954 [cytoplasm] + mannosylinositol phosphorylceramide B (C26) [Golgi] + 1-phosphatidyl-1D-myo-inositol (1-16:0, 2-16:1) [Golgi membrane] -> inositol phosphomannosylinositol phosphoceramide B (C26) [Golgi] + diglyceride (1-16:0, 2-16:1) [Golgi membrane]
   Genes: IPT1 [YDR072C]
   Evidence: PMID 18296751, 9368028

94. inositolphosphotransferase (PI (1-16:1, 2-16:1) MIPC-B (C26)), EC 2.-.-.-
   3.17334 prot_P38954 [cytoplasm] + mannosylinositol phosphorylceramide B (C26) [Golgi] + 1-phosphatidyl-1D-myo-inositol (1-16:1, 2-16:1) [Golgi membrane] -> inositol phosphomannosylinositol phosphoceramide B (C26) [Golgi] + diglyceride (1-16:1, 2-16:1) [Golgi membrane]
   Genes: IPT1 [YDR072C]
   Evidence: PMID 18296751, 9368028

95. inositolphosphotransferase (PI (1-18:0, 2-16:1) MIPC-B (C26)), EC 2.-.-.-
   3.17334 prot_P38954 [cytoplasm] + mannosylinositol phosphorylceramide B (C26) [Golgi] + 1-phosphatidyl-1D-myo-inositol (1-18:0, 2-16:1) [Golgi membrane] -> inositol phosphomannosylinositol phosphoceramide B (C26) [Golgi] + diglyceride (1-18:0, 2-16:1) [Golgi membrane]
   Genes: IPT1 [YDR072C]
   Evidence: PMID 18296751, 9368028

96. inositolphosphotransferase (PI (1-18:1, 2-16:1) MIPC-B (C26)), EC 2.-.-.-
   3.17334 prot_P38954 [cytoplasm] + mannosylinositol phosphorylceramide B (C26) [Golgi] + 1-phosphatidyl-1D-myo-inositol (1-18:1, 2-16:1) [Golgi membrane] -> inositol phosphomannosylinositol phosphoceramide B (C26) [Golgi] + diglyceride (1-18:1, 2-16:1) [Golgi membrane]
   Genes: IPT1 [YDR072C]
   Evidence: PMID 18296751, 9368028

97. inositolphosphotransferase (PI (1-16:0, 2-18:1) MIPC-B (C26)), EC 2.-.-.-
   3.17334 prot_P38954 [cytoplasm] + mannosylinositol phosphorylceramide B (C26) [Golgi] + 1-phosphatidyl-1D-myo-inositol (1-16:0, 2-18:1) [Golgi membrane] -> inositol phosphomannosylinositol phosphoceramide B (C26) [Golgi] + diglyceride (1-16:0, 2-18:1) [Golgi membrane]
   Genes: IPT1 [YDR072C]
   Evidence: PMID 18296751, 9368028

98. inositolphosphotransferase (PI (1-16:1, 2-18:1) MIPC-B (C26)), EC 2.-.-.-
   3.17334 prot_P38954 [cytoplasm] + mannosylinositol phosphorylceramide B (C26) [Golgi] + 1-phosphatidyl-1D-myo-inositol (1-16:1, 2-18:1) [Golgi membrane] -> inositol phosphomannosylinositol phosphoceramide B (C26) [Golgi] + diglyceride (1-16:1, 2-18:1) [Golgi membrane]
   Genes: IPT1 [YDR072C]
   Evidence: PMID 18296751, 9368028

99. inositolphosphotransferase (PI (1-18:0, 2-18:1) MIPC-B (C26)), EC 2.-.-.-
   3.17334 prot_P38954 [cytoplasm] + mannosylinositol phosphorylceramide B (C26) [Golgi] + 1-phosphatidyl-1D-myo-inositol (1-18:0, 2-18:1) [Golgi membrane] -> inositol phosphomannosylinositol phosphoceramide B (C26) [Golgi] + diglyceride (1-18:0, 2-18:1) [Golgi membrane]
   Genes: IPT1 [YDR072C]
   Evidence: PMID 18296751, 9368028

100. inositolphosphotransferase (PI (1-18:1, 2-18:1) MIPC-B (C26)), EC 2.-.-.-
   3.17334 prot_P38954 [cytoplasm] + mannosylinositol phosphorylceramide B (C26) [Golgi] + 1-phosphatidyl-1D-myo-inositol (1-18:1, 2-18:1) [Golgi membrane] -> inositol phosphomannosylinositol phosphoceramide B (C26) [Golgi] + diglyceride (1-18:1, 2-18:1) [Golgi membrane]
   Genes: IPT1 [YDR072C]
   Evidence: PMID 18296751, 9368028

101. MIPC synthase, EC 2.-.-.-, 2.4.-.-
   0.446525 prot_P33300 [cytoplasm] + 0.452843 prot_P35206 [cytoplasm] + GDP-alpha-D-mannose [Golgi] + inositol-P-ceramide B (C26) [Golgi] -> GDP [Golgi] + H+ [Golgi] + mannosylinositol phosphorylceramide B (C26) [Golgi]
   Genes: CSG2 [YBR036C] and SUR1 [YPL057C]
   Evidence: PMID 12954640, 18296751
   Note: model.S(604,602) curated (PR #222)

102. IPC synthase (PI (1-16:1, 2-16:1) ceramide-2 (C26)), EC 2.-.-.-
   27.19 prot_P36107 [cytoplasm] + 15.3322 prot_Q06346 [cytoplasm] + ceramide-2 (C26) [Golgi] + 1-phosphatidyl-1D-myo-inositol (1-16:1, 2-16:1) [Golgi membrane] -> inositol-P-ceramide B (C26) [Golgi] + diglyceride (1-16:1, 2-16:1) [Golgi membrane]
   Genes: KEI1 [YDR367W] and AUR1 [YKL004W]
   Evidence: PMID 18296751, 9092515

103. IPC synthase (PI (1-18:0, 2-16:1) ceramide-2 (C26)), EC 2.-.-.-
   27.19 prot_P36107 [cytoplasm] + 15.3322 prot_Q06346 [cytoplasm] + ceramide-2 (C26) [Golgi] + 1-phosphatidyl-1D-myo-inositol (1-18:0, 2-16:1) [Golgi membrane] -> inositol-P-ceramide B (C26) [Golgi] + diglyceride (1-18:0, 2-16:1) [Golgi membrane]
   Genes: KEI1 [YDR367W] and AUR1 [YKL004W]
   Evidence: PMID 18296751, 9092515

104. IPC synthase (PI (1-18:1, 2-16:1) ceramide-2 (C26)), EC 2.-.-.-
   27.19 prot_P36107 [cytoplasm] + 15.3322 prot_Q06346 [cytoplasm] + ceramide-2 (C26) [Golgi] + 1-phosphatidyl-1D-myo-inositol (1-18:1, 2-16:1) [Golgi membrane] -> inositol-P-ceramide B (C26) [Golgi] + diglyceride (1-18:1, 2-16:1) [Golgi membrane]
   Genes: KEI1 [YDR367W] and AUR1 [YKL004W]
   Evidence: PMID 18296751, 9092515

105. IPC synthase (PI (1-16:0, 2-18:1) ceramide-2 (C26)), EC 2.-.-.-
   27.19 prot_P36107 [cytoplasm] + 15.3322 prot_Q06346 [cytoplasm] + ceramide-2 (C26) [Golgi] + 1-phosphatidyl-1D-myo-inositol (1-16:0, 2-18:1) [Golgi membrane] -> inositol-P-ceramide B (C26) [Golgi] + diglyceride (1-16:0, 2-18:1) [Golgi membrane]
   Genes: KEI1 [YDR367W] and AUR1 [YKL004W]
   Evidence: PMID 18296751, 9092515

106. IPC synthase (PI (1-16:1, 2-18:1) ceramide-2 (C26)), EC 2.-.-.-
   27.19 prot_P36107 [cytoplasm] + 15.3322 prot_Q06346 [cytoplasm] + ceramide-2 (C26) [Golgi] + 1-phosphatidyl-1D-myo-inositol (1-16:1, 2-18:1) [Golgi membrane] -> inositol-P-ceramide B (C26) [Golgi] + diglyceride (1-16:1, 2-18:1) [Golgi membrane]
   Genes: KEI1 [YDR367W] and AUR1 [YKL004W]
   Evidence: PMID 18296751, 9092515

107. IPC synthase (PI (1-18:0, 2-18:1) ceramide-2 (C26)), EC 2.-.-.-
   27.19 prot_P36107 [cytoplasm] + 15.3322 prot_Q06346 [cytoplasm] + ceramide-2 (C26) [Golgi] + 1-phosphatidyl-1D-myo-inositol (1-18:0, 2-18:1) [Golgi membrane] -> inositol-P-ceramide B (C26) [Golgi] + diglyceride (1-18:0, 2-18:1) [Golgi membrane]
   Genes: KEI1 [YDR367W] and AUR1 [YKL004W]
   Evidence: PMID 18296751, 9092515

108. IPC synthase (PI (1-18:1, 2-18:1) ceramide-2 (C26)), EC 2.-.-.-
   27.19 prot_P36107 [cytoplasm] + 15.3322 prot_Q06346 [cytoplasm] + ceramide-2 (C26) [Golgi] + 1-phosphatidyl-1D-myo-inositol (1-18:1, 2-18:1) [Golgi membrane] -> inositol-P-ceramide B (C26) [Golgi] + diglyceride (1-18:1, 2-18:1) [Golgi membrane]
   Genes: KEI1 [YDR367W] and AUR1 [YKL004W]
   Evidence: PMID 18296751, 9092515

109. IPC synthase (PI (1-16:0, 2-16:1) ceramide-3 (C24)), EC 2.-.-.-
   28.8324 prot_P36107 [cytoplasm] + 16.2584 prot_Q06346 [cytoplasm] + ceramide-3 (C24) [Golgi] + 1-phosphatidyl-1D-myo-inositol (1-16:0, 2-16:1) [Golgi membrane] -> inositol-P-ceramide C (C24) [Golgi] + diglyceride (1-16:0, 2-16:1) [Golgi membrane]
   Genes: KEI1 [YDR367W] and AUR1 [YKL004W]
   Evidence: PMID 18296751, 9092515

110. MIPC synthase, EC 2.-.-.-, 2.4.-.-
   0.452843 prot_P35206 [cytoplasm] + 0.44228 prot_P38287 [cytoplasm] + GDP-alpha-D-mannose [Golgi] + inositol-P-ceramide C (C24) [Golgi] -> GDP [Golgi] + H+ [Golgi] + mannosylinositol phosphorylceramide C (C24) [Golgi]
   Genes: CSG2 [YBR036C] and CSH1 [YBR161W]
   Evidence: PMID 12954640, 18296751
   Note: model.S(604,603) curated (PR #222)

111. inositolphosphotransferase (PI (1-16:0, 2-16:1) MIPC-C (C24)), EC 2.-.-.-
   3.10482 prot_P38954 [cytoplasm] + mannosylinositol phosphorylceramide C (C24) [Golgi] + 1-phosphatidyl-1D-myo-inositol (1-16:0, 2-16:1) [Golgi membrane] -> inositol phosphomannosylinositol phosphoceramide C (C24) [Golgi] + diglyceride (1-16:0, 2-16:1) [Golgi membrane]
   Genes: IPT1 [YDR072C]
   Evidence: PMID 18296751, 9368028

112. inositolphosphotransferase (PI (1-16:1, 2-16:1) MIPC-C (C24)), EC 2.-.-.-
   3.10482 prot_P38954 [cytoplasm] + mannosylinositol phosphorylceramide C (C24) [Golgi] + 1-phosphatidyl-1D-myo-inositol (1-16:1, 2-16:1) [Golgi membrane] -> inositol phosphomannosylinositol phosphoceramide C (C24) [Golgi] + diglyceride (1-16:1, 2-16:1) [Golgi membrane]
   Genes: IPT1 [YDR072C]
   Evidence: PMID 18296751, 9368028

113. inositolphosphotransferase (PI (1-18:0, 2-16:1) MIPC-C (C24)), EC 2.-.-.-
   3.10482 prot_P38954 [cytoplasm] + mannosylinositol phosphorylceramide C (C24) [Golgi] + 1-phosphatidyl-1D-myo-inositol (1-18:0, 2-16:1) [Golgi membrane] -> inositol phosphomannosylinositol phosphoceramide C (C24) [Golgi] + diglyceride (1-18:0, 2-16:1) [Golgi membrane]
   Genes: IPT1 [YDR072C]
   Evidence: PMID 18296751, 9368028

114. inositolphosphotransferase (PI (1-18:1, 2-16:1) MIPC-C (C24)), EC 2.-.-.-
   3.10482 prot_P38954 [cytoplasm] + mannosylinositol phosphorylceramide C (C24) [Golgi] + 1-phosphatidyl-1D-myo-inositol (1-18:1, 2-16:1) [Golgi membrane] -> inositol phosphomannosylinositol phosphoceramide C (C24) [Golgi] + diglyceride (1-18:1, 2-16:1) [Golgi membrane]
   Genes: IPT1 [YDR072C]
   Evidence: PMID 18296751, 9368028

115. inositolphosphotransferase (PI (1-16:0, 2-18:1) MIPC-C (C24)), EC 2.-.-.-
   3.10482 prot_P38954 [cytoplasm] + mannosylinositol phosphorylceramide C (C24) [Golgi] + 1-phosphatidyl-1D-myo-inositol (1-16:0, 2-18:1) [Golgi membrane] -> inositol phosphomannosylinositol phosphoceramide C (C24) [Golgi] + diglyceride (1-16:0, 2-18:1) [Golgi membrane]
   Genes: IPT1 [YDR072C]
   Evidence: PMID 18296751, 9368028

116. inositolphosphotransferase (PI (1-16:1, 2-18:1) MIPC-C (C24)), EC 2.-.-.-
   3.10482 prot_P38954 [cytoplasm] + mannosylinositol phosphorylceramide C (C24) [Golgi] + 1-phosphatidyl-1D-myo-inositol (1-16:1, 2-18:1) [Golgi membrane] -> inositol phosphomannosylinositol phosphoceramide C (C24) [Golgi] + diglyceride (1-16:1, 2-18:1) [Golgi membrane]
   Genes: IPT1 [YDR072C]
   Evidence: PMID 18296751, 9368028

117. inositolphosphotransferase (PI (1-18:0, 2-18:1) MIPC-C (C24)), EC 2.-.-.-
   3.10482 prot_P38954 [cytoplasm] + mannosylinositol phosphorylceramide C (C24) [Golgi] + 1-phosphatidyl-1D-myo-inositol (1-18:0, 2-18:1) [Golgi membrane] -> inositol phosphomannosylinositol phosphoceramide C (C24) [Golgi] + diglyceride (1-18:0, 2-18:1) [Golgi membrane]
   Genes: IPT1 [YDR072C]
   Evidence: PMID 18296751, 9368028

118. inositolphosphotransferase (PI (1-18:1, 2-18:1) MIPC-C (C24)), EC 2.-.-.-
   3.10482 prot_P38954 [cytoplasm] + mannosylinositol phosphorylceramide C (C24) [Golgi] + 1-phosphatidyl-1D-myo-inositol (1-18:1, 2-18:1) [Golgi membrane] -> inositol phosphomannosylinositol phosphoceramide C (C24) [Golgi] + diglyceride (1-18:1, 2-18:1) [Golgi membrane]
   Genes: IPT1 [YDR072C]
   Evidence: PMID 18296751, 9368028

119. MIPC synthase, EC 2.-.-.-, 2.4.-.-
   0.446525 prot_P33300 [cytoplasm] + 0.452843 prot_P35206 [cytoplasm] + GDP-alpha-D-mannose [Golgi] + inositol-P-ceramide C (C24) [Golgi] -> GDP [Golgi] + H+ [Golgi] + mannosylinositol phosphorylceramide C (C24) [Golgi]
   Genes: CSG2 [YBR036C] and SUR1 [YPL057C]
   Evidence: PMID 12954640, 18296751
   Note: model.S(604,603) curated (PR #222)

120. IPC synthase (PI (1-16:1, 2-16:1) ceramide-3 (C24)), EC 2.-.-.-
   28.8324 prot_P36107 [cytoplasm] + 16.2584 prot_Q06346 [cytoplasm] + ceramide-3 (C24) [Golgi] + 1-phosphatidyl-1D-myo-inositol (1-16:1, 2-16:1) [Golgi membrane] -> inositol-P-ceramide C (C24) [Golgi] + diglyceride (1-16:1, 2-16:1) [Golgi membrane]
   Genes: KEI1 [YDR367W] and AUR1 [YKL004W]
   Evidence: PMID 18296751, 9092515

121. IPC synthase (PI (1-18:0, 2-16:1) ceramide-3 (C24)), EC 2.-.-.-
   28.8324 prot_P36107 [cytoplasm] + 16.2584 prot_Q06346 [cytoplasm] + ceramide-3 (C24) [Golgi] + 1-phosphatidyl-1D-myo-inositol (1-18:0, 2-16:1) [Golgi membrane] -> inositol-P-ceramide C (C24) [Golgi] + diglyceride (1-18:0, 2-16:1) [Golgi membrane]
   Genes: KEI1 [YDR367W] and AUR1 [YKL004W]
   Evidence: PMID 18296751, 9092515

122. IPC synthase (PI (1-18:1, 2-16:1) ceramide-3 (C24)), EC 2.-.-.-
   28.8324 prot_P36107 [cytoplasm] + 16.2584 prot_Q06346 [cytoplasm] + ceramide-3 (C24) [Golgi] + 1-phosphatidyl-1D-myo-inositol (1-18:1, 2-16:1) [Golgi membrane] -> inositol-P-ceramide C (C24) [Golgi] + diglyceride (1-18:1, 2-16:1) [Golgi membrane]
   Genes: KEI1 [YDR367W] and AUR1 [YKL004W]
   Evidence: PMID 18296751, 9092515

123. IPC synthase (PI (1-16:0, 2-18:1) ceramide-3 (C24)), EC 2.-.-.-
   28.8324 prot_P36107 [cytoplasm] + 16.2584 prot_Q06346 [cytoplasm] + ceramide-3 (C24) [Golgi] + 1-phosphatidyl-1D-myo-inositol (1-16:0, 2-18:1) [Golgi membrane] -> inositol-P-ceramide C (C24) [Golgi] + diglyceride (1-16:0, 2-18:1) [Golgi membrane]
   Genes: KEI1 [YDR367W] and AUR1 [YKL004W]
   Evidence: PMID 18296751, 9092515

124. IPC synthase (PI (1-16:1, 2-18:1) ceramide-3 (C24)), EC 2.-.-.-
   28.8324 prot_P36107 [cytoplasm] + 16.2584 prot_Q06346 [cytoplasm] + ceramide-3 (C24) [Golgi] + 1-phosphatidyl-1D-myo-inositol (1-16:1, 2-18:1) [Golgi membrane] -> inositol-P-ceramide C (C24) [Golgi] + diglyceride (1-16:1, 2-18:1) [Golgi membrane]
   Genes: KEI1 [YDR367W] and AUR1 [YKL004W]
   Evidence: PMID 18296751, 9092515

125. IPC synthase (PI (1-18:0, 2-18:1) ceramide-3 (C24)), EC 2.-.-.-
   28.8324 prot_P36107 [cytoplasm] + 16.2584 prot_Q06346 [cytoplasm] + ceramide-3 (C24) [Golgi] + 1-phosphatidyl-1D-myo-inositol (1-18:0, 2-18:1) [Golgi membrane] -> inositol-P-ceramide C (C24) [Golgi] + diglyceride (1-18:0, 2-18:1) [Golgi membrane]
   Genes: KEI1 [YDR367W] and AUR1 [YKL004W]
   Evidence: PMID 18296751, 9092515

126. IPC synthase (PI (1-18:1, 2-18:1) ceramide-3 (C24)), EC 2.-.-.-
   28.8324 prot_P36107 [cytoplasm] + 16.2584 prot_Q06346 [cytoplasm] + ceramide-3 (C24) [Golgi] + 1-phosphatidyl-1D-myo-inositol (1-18:1, 2-18:1) [Golgi membrane] -> inositol-P-ceramide C (C24) [Golgi] + diglyceride (1-18:1, 2-18:1) [Golgi membrane]
   Genes: KEI1 [YDR367W] and AUR1 [YKL004W]
   Evidence: PMID 18296751, 9092515

127. IPC synthase (PI (1-16:0, 2-16:1) ceramide-3 (C26)), EC 2.-.-.-
   28.9989 prot_P36107 [cytoplasm] + 16.3522 prot_Q06346 [cytoplasm] + ceramide-3 (C26) [Golgi] + 1-phosphatidyl-1D-myo-inositol (1-16:0, 2-16:1) [Golgi membrane] -> inositol-P-ceramide C (C26) [Golgi] + diglyceride (1-16:0, 2-16:1) [Golgi membrane]
   Genes: KEI1 [YDR367W] and AUR1 [YKL004W]
   Evidence: PMID 18296751, 9092515

128. MIPC synthase, EC 2.-.-.-, 2.4.-.-
   0.452843 prot_P35206 [cytoplasm] + 0.44228 prot_P38287 [cytoplasm] + GDP-alpha-D-mannose [Golgi] + inositol-P-ceramide C (C26) [Golgi] -> GDP [Golgi] + H+ [Golgi] + mannosylinositol phosphorylceramide C (C26) [Golgi]
   Genes: CSG2 [YBR036C] and CSH1 [YBR161W]
   Evidence: PMID 12954640, 18296751
   Note: model.S(604,604) curated (PR #222)

129. inositolphosphotransferase (PI (1-16:0, 2-16:1) MIPC-C (C26)), EC 2.-.-.-
   3.13632 prot_P38954 [cytoplasm] + mannosylinositol phosphorylceramide C (C26) [Golgi] + 1-phosphatidyl-1D-myo-inositol (1-16:0, 2-16:1) [Golgi membrane] -> inositol phosphomannosylinositol phosphoceramide C (C26) [Golgi] + diglyceride (1-16:0, 2-16:1) [Golgi membrane]
   Genes: IPT1 [YDR072C]
   Evidence: PMID 18296751, 9368028

130. inositolphosphotransferase (PI (1-16:1, 2-16:1) MIPC-C (C26)), EC 2.-.-.-
   3.13632 prot_P38954 [cytoplasm] + mannosylinositol phosphorylceramide C (C26) [Golgi] + 1-phosphatidyl-1D-myo-inositol (1-16:1, 2-16:1) [Golgi membrane] -> inositol phosphomannosylinositol phosphoceramide C (C26) [Golgi] + diglyceride (1-16:1, 2-16:1) [Golgi membrane]
   Genes: IPT1 [YDR072C]
   Evidence: PMID 18296751, 9368028

131. inositolphosphotransferase (PI (1-18:0, 2-16:1) MIPC-C (C26)), EC 2.-.-.-
   3.13632 prot_P38954 [cytoplasm] + mannosylinositol phosphorylceramide C (C26) [Golgi] + 1-phosphatidyl-1D-myo-inositol (1-18:0, 2-16:1) [Golgi membrane] -> inositol phosphomannosylinositol phosphoceramide C (C26) [Golgi] + diglyceride (1-18:0, 2-16:1) [Golgi membrane]
   Genes: IPT1 [YDR072C]
   Evidence: PMID 18296751, 9368028

132. inositolphosphotransferase (PI (1-18:1, 2-16:1) MIPC-C (C26)), EC 2.-.-.-
   3.13632 prot_P38954 [cytoplasm] + mannosylinositol phosphorylceramide C (C26) [Golgi] + 1-phosphatidyl-1D-myo-inositol (1-18:1, 2-16:1) [Golgi membrane] -> inositol phosphomannosylinositol phosphoceramide C (C26) [Golgi] + diglyceride (1-18:1, 2-16:1) [Golgi membrane]
   Genes: IPT1 [YDR072C]
   Evidence: PMID 18296751, 9368028

133. inositolphosphotransferase (PI (1-16:0, 2-18:1) MIPC-C (C26)), EC 2.-.-.-
   3.13632 prot_P38954 [cytoplasm] + mannosylinositol phosphorylceramide C (C26) [Golgi] + 1-phosphatidyl-1D-myo-inositol (1-16:0, 2-18:1) [Golgi membrane] -> inositol phosphomannosylinositol phosphoceramide C (C26) [Golgi] + diglyceride (1-16:0, 2-18:1) [Golgi membrane]
   Genes: IPT1 [YDR072C]
   Evidence: PMID 18296751, 9368028

134. inositolphosphotransferase (PI (1-16:1, 2-18:1) MIPC-C (C26)), EC 2.-.-.-
   3.13632 prot_P38954 [cytoplasm] + mannosylinositol phosphorylceramide C (C26) [Golgi] + 1-phosphatidyl-1D-myo-inositol (1-16:1, 2-18:1) [Golgi membrane] -> inositol phosphomannosylinositol phosphoceramide C (C26) [Golgi] + diglyceride (1-16:1, 2-18:1) [Golgi membrane]
   Genes: IPT1 [YDR072C]
   Evidence: PMID 18296751, 9368028

135. inositolphosphotransferase (PI (1-18:0, 2-18:1) MIPC-C (C26)), EC 2.-.-.-
   3.13632 prot_P38954 [cytoplasm] + mannosylinositol phosphorylceramide C (C26) [Golgi] + 1-phosphatidyl-1D-myo-inositol (1-18:0, 2-18:1) [Golgi membrane] -> inositol phosphomannosylinositol phosphoceramide C (C26) [Golgi] + diglyceride (1-18:0, 2-18:1) [Golgi membrane]
   Genes: IPT1 [YDR072C]
   Evidence: PMID 18296751, 9368028

136. inositolphosphotransferase (PI (1-18:1, 2-18:1) MIPC-C (C26)), EC 2.-.-.-
   3.13632 prot_P38954 [cytoplasm] + mannosylinositol phosphorylceramide C (C26) [Golgi] + 1-phosphatidyl-1D-myo-inositol (1-18:1, 2-18:1) [Golgi membrane] -> inositol phosphomannosylinositol phosphoceramide C (C26) [Golgi] + diglyceride (1-18:1, 2-18:1) [Golgi membrane]
   Genes: IPT1 [YDR072C]
   Evidence: PMID 18296751, 9368028

137. MIPC synthase, EC 2.-.-.-, 2.4.-.-
   0.446525 prot_P33300 [cytoplasm] + 0.452843 prot_P35206 [cytoplasm] + GDP-alpha-D-mannose [Golgi] + inositol-P-ceramide C (C26) [Golgi] -> GDP [Golgi] + H+ [Golgi] + mannosylinositol phosphorylceramide C (C26) [Golgi]
   Genes: CSG2 [YBR036C] and SUR1 [YPL057C]
   Evidence: PMID 12954640, 18296751
   Note: model.S(604,604) curated (PR #222)

138. IPC synthase (PI (1-16:1, 2-16:1) ceramide-3 (C26)), EC 2.-.-.-
   28.9989 prot_P36107 [cytoplasm] + 16.3522 prot_Q06346 [cytoplasm] + ceramide-3 (C26) [Golgi] + 1-phosphatidyl-1D-myo-inositol (1-16:1, 2-16:1) [Golgi membrane] -> inositol-P-ceramide C (C26) [Golgi] + diglyceride (1-16:1, 2-16:1) [Golgi membrane]
   Genes: KEI1 [YDR367W] and AUR1 [YKL004W]
   Evidence: PMID 18296751, 9092515

139. IPC synthase (PI (1-18:0, 2-16:1) ceramide-3 (C26)), EC 2.-.-.-
   28.9989 prot_P36107 [cytoplasm] + 16.3522 prot_Q06346 [cytoplasm] + ceramide-3 (C26) [Golgi] + 1-phosphatidyl-1D-myo-inositol (1-18:0, 2-16:1) [Golgi membrane] -> inositol-P-ceramide C (C26) [Golgi] + diglyceride (1-18:0, 2-16:1) [Golgi membrane]
   Genes: KEI1 [YDR367W] and AUR1 [YKL004W]
   Evidence: PMID 18296751, 9092515

140. IPC synthase (PI (1-18:1, 2-16:1) ceramide-3 (C26)), EC 2.-.-.-
   28.9989 prot_P36107 [cytoplasm] + 16.3522 prot_Q06346 [cytoplasm] + ceramide-3 (C26) [Golgi] + 1-phosphatidyl-1D-myo-inositol (1-18:1, 2-16:1) [Golgi membrane] -> inositol-P-ceramide C (C26) [Golgi] + diglyceride (1-18:1, 2-16:1) [Golgi membrane]
   Genes: KEI1 [YDR367W] and AUR1 [YKL004W]
   Evidence: PMID 18296751, 9092515

141. IPC synthase (PI (1-16:0, 2-18:1) ceramide-3 (C26)), EC 2.-.-.-
   28.9989 prot_P36107 [cytoplasm] + 16.3522 prot_Q06346 [cytoplasm] + ceramide-3 (C26) [Golgi] + 1-phosphatidyl-1D-myo-inositol (1-16:0, 2-18:1) [Golgi membrane] -> inositol-P-ceramide C (C26) [Golgi] + diglyceride (1-16:0, 2-18:1) [Golgi membrane]
   Genes: KEI1 [YDR367W] and AUR1 [YKL004W]
   Evidence: PMID 18296751, 9092515

142. IPC synthase (PI (1-16:1, 2-18:1) ceramide-3 (C26)), EC 2.-.-.-
   28.9989 prot_P36107 [cytoplasm] + 16.3522 prot_Q06346 [cytoplasm] + ceramide-3 (C26) [Golgi] + 1-phosphatidyl-1D-myo-inositol (1-16:1, 2-18:1) [Golgi membrane] -> inositol-P-ceramide C (C26) [Golgi] + diglyceride (1-16:1, 2-18:1) [Golgi membrane]
   Genes: KEI1 [YDR367W] and AUR1 [YKL004W]
   Evidence: PMID 18296751, 9092515

143. IPC synthase (PI (1-18:0, 2-18:1) ceramide-3 (C26)), EC 2.-.-.-
   28.9989 prot_P36107 [cytoplasm] + 16.3522 prot_Q06346 [cytoplasm] + ceramide-3 (C26) [Golgi] + 1-phosphatidyl-1D-myo-inositol (1-18:0, 2-18:1) [Golgi membrane] -> inositol-P-ceramide C (C26) [Golgi] + diglyceride (1-18:0, 2-18:1) [Golgi membrane]
   Genes: KEI1 [YDR367W] and AUR1 [YKL004W]
   Evidence: PMID 18296751, 9092515

144. IPC synthase (PI (1-18:1, 2-18:1) ceramide-3 (C26)), EC 2.-.-.-
   28.9989 prot_P36107 [cytoplasm] + 16.3522 prot_Q06346 [cytoplasm] + ceramide-3 (C26) [Golgi] + 1-phosphatidyl-1D-myo-inositol (1-18:1, 2-18:1) [Golgi membrane] -> inositol-P-ceramide C (C26) [Golgi] + diglyceride (1-18:1, 2-18:1) [Golgi membrane]
   Genes: KEI1 [YDR367W] and AUR1 [YKL004W]
   Evidence: PMID 18296751, 9092515

145. IPC synthase (PI (1-16:0, 2-16:1) ceramide-4 (C24)), EC 2.-.-.-
   27.554 prot_P36107 [cytoplasm] + 15.5375 prot_Q06346 [cytoplasm] + ceramide-4 (C24) [Golgi] + 1-phosphatidyl-1D-myo-inositol (1-16:0, 2-16:1) [Golgi membrane] -> inositol-P-ceramide D (C24) [Golgi] + diglyceride (1-16:0, 2-16:1) [Golgi membrane]
   Genes: KEI1 [YDR367W] and AUR1 [YKL004W]
   Evidence: PMID 18296751, 9092515

146. MIPC synthase, EC 2.-.-.-, 2.4.-.-
   0.452843 prot_P35206 [cytoplasm] + 0.44228 prot_P38287 [cytoplasm] + GDP-alpha-D-mannose [Golgi] + inositol-P-ceramide D (C24) [Golgi] -> GDP [Golgi] + H+ [Golgi] + mannosylinositol phosphorylceramide D (C24) [Golgi]
   Genes: CSG2 [YBR036C] and CSH1 [YBR161W]
   Evidence: PMID 12954640, 18296751
   Note: model.S(604,605) curated (PR #222)

147. inositolphosphotransferase (PI (1-16:0, 2-16:1) MIPC-D (C24)), EC 2.-.-.-
   3.16343 prot_P38954 [cytoplasm] + mannosylinositol phosphorylceramide D (C24) [Golgi] + 1-phosphatidyl-1D-myo-inositol (1-16:0, 2-16:1) [Golgi membrane] -> inositol phosphomannosylinositol phosphoceramide D (C24) [Golgi] + diglyceride (1-16:0, 2-16:1) [Golgi membrane]
   Genes: IPT1 [YDR072C]
   Evidence: PMID 18296751, 9368028

148. inositolphosphotransferase (PI (1-16:1, 2-16:1) MIPC-D (C24)), EC 2.-.-.-
   3.16343 prot_P38954 [cytoplasm] + mannosylinositol phosphorylceramide D (C24) [Golgi] + 1-phosphatidyl-1D-myo-inositol (1-16:1, 2-16:1) [Golgi membrane] -> inositol phosphomannosylinositol phosphoceramide D (C24) [Golgi] + diglyceride (1-16:1, 2-16:1) [Golgi membrane]
   Genes: IPT1 [YDR072C]
   Evidence: PMID 18296751, 9368028

149. inositolphosphotransferase (PI (1-18:0, 2-16:1) MIPC-D (C24)), EC 2.-.-.-
   3.16343 prot_P38954 [cytoplasm] + mannosylinositol phosphorylceramide D (C24) [Golgi] + 1-phosphatidyl-1D-myo-inositol (1-18:0, 2-16:1) [Golgi membrane] -> inositol phosphomannosylinositol phosphoceramide D (C24) [Golgi] + diglyceride (1-18:0, 2-16:1) [Golgi membrane]
   Genes: IPT1 [YDR072C]
   Evidence: PMID 18296751, 9368028

150. inositolphosphotransferase (PI (1-18:1, 2-16:1) MIPC-D (C24)), EC 2.-.-.-
   3.16343 prot_P38954 [cytoplasm] + mannosylinositol phosphorylceramide D (C24) [Golgi] + 1-phosphatidyl-1D-myo-inositol (1-18:1, 2-16:1) [Golgi membrane] -> inositol phosphomannosylinositol phosphoceramide D (C24) [Golgi] + diglyceride (1-18:1, 2-16:1) [Golgi membrane]
   Genes: IPT1 [YDR072C]
   Evidence: PMID 18296751, 9368028

151. inositolphosphotransferase (PI (1-16:0, 2-18:1) MIPC-D (C24)), EC 2.-.-.-
   3.16343 prot_P38954 [cytoplasm] + mannosylinositol phosphorylceramide D (C24) [Golgi] + 1-phosphatidyl-1D-myo-inositol (1-16:0, 2-18:1) [Golgi membrane] -> inositol phosphomannosylinositol phosphoceramide D (C24) [Golgi] + diglyceride (1-16:0, 2-18:1) [Golgi membrane]
   Genes: IPT1 [YDR072C]
   Evidence: PMID 18296751, 9368028

152. inositolphosphotransferase (PI (1-16:1, 2-18:1) MIPC-D (C24)), EC 2.-.-.-
   3.16343 prot_P38954 [cytoplasm] + mannosylinositol phosphorylceramide D (C24) [Golgi] + 1-phosphatidyl-1D-myo-inositol (1-16:1, 2-18:1) [Golgi membrane] -> inositol phosphomannosylinositol phosphoceramide D (C24) [Golgi] + diglyceride (1-16:1, 2-18:1) [Golgi membrane]
   Genes: IPT1 [YDR072C]
   Evidence: PMID 18296751, 9368028

153. inositolphosphotransferase (PI (1-18:0, 2-18:1) MIPC-D (C24)), EC 2.-.-.-
   3.16343 prot_P38954 [cytoplasm] + mannosylinositol phosphorylceramide D (C24) [Golgi] + 1-phosphatidyl-1D-myo-inositol (1-18:0, 2-18:1) [Golgi membrane] -> inositol phosphomannosylinositol phosphoceramide D (C24) [Golgi] + diglyceride (1-18:0, 2-18:1) [Golgi membrane]
   Genes: IPT1 [YDR072C]
   Evidence: PMID 18296751, 9368028

154. inositolphosphotransferase (PI (1-18:1, 2-18:1) MIPC-D (C24)), EC 2.-.-.-
   3.16343 prot_P38954 [cytoplasm] + mannosylinositol phosphorylceramide D (C24) [Golgi] + 1-phosphatidyl-1D-myo-inositol (1-18:1, 2-18:1) [Golgi membrane] -> inositol phosphomannosylinositol phosphoceramide D (C24) [Golgi] + diglyceride (1-18:1, 2-18:1) [Golgi membrane]
   Genes: IPT1 [YDR072C]
   Evidence: PMID 18296751, 9368028

155. MIPC synthase, EC 2.-.-.-, 2.4.-.-
   0.446525 prot_P33300 [cytoplasm] + 0.452843 prot_P35206 [cytoplasm] + GDP-alpha-D-mannose [Golgi] + inositol-P-ceramide D (C24) [Golgi] -> GDP [Golgi] + H+ [Golgi] + mannosylinositol phosphorylceramide D (C24) [Golgi]
   Genes: CSG2 [YBR036C] and SUR1 [YPL057C]
   Evidence: PMID 12954640, 18296751
   Note: model.S(604,605) curated (PR #222)

156. IPC synthase (PI (1-16:1, 2-16:1) ceramide-4 (C24)), EC 2.-.-.-
   27.554 prot_P36107 [cytoplasm] + 15.5375 prot_Q06346 [cytoplasm] + ceramide-4 (C24) [Golgi] + 1-phosphatidyl-1D-myo-inositol (1-16:1, 2-16:1) [Golgi membrane] -> inositol-P-ceramide D (C24) [Golgi] + diglyceride (1-16:1, 2-16:1) [Golgi membrane]
   Genes: KEI1 [YDR367W] and AUR1 [YKL004W]
   Evidence: PMID 18296751, 9092515

157. IPC synthase (PI (1-18:0, 2-16:1) ceramide-4 (C24)), EC 2.-.-.-
   27.554 prot_P36107 [cytoplasm] + 15.5375 prot_Q06346 [cytoplasm] + ceramide-4 (C24) [Golgi] + 1-phosphatidyl-1D-myo-inositol (1-18:0, 2-16:1) [Golgi membrane] -> inositol-P-ceramide D (C24) [Golgi] + diglyceride (1-18:0, 2-16:1) [Golgi membrane]
   Genes: KEI1 [YDR367W] and AUR1 [YKL004W]
   Evidence: PMID 18296751, 9092515

158. IPC synthase (PI (1-18:1, 2-16:1) ceramide-4 (C24)), EC 2.-.-.-
   27.554 prot_P36107 [cytoplasm] + 15.5375 prot_Q06346 [cytoplasm] + ceramide-4 (C24) [Golgi] + 1-phosphatidyl-1D-myo-inositol (1-18:1, 2-16:1) [Golgi membrane] -> inositol-P-ceramide D (C24) [Golgi] + diglyceride (1-18:1, 2-16:1) [Golgi membrane]
   Genes: KEI1 [YDR367W] and AUR1 [YKL004W]
   Evidence: PMID 18296751, 9092515

159. IPC synthase (PI (1-16:0, 2-18:1) ceramide-4 (C24)), EC 2.-.-.-
   27.554 prot_P36107 [cytoplasm] + 15.5375 prot_Q06346 [cytoplasm] + ceramide-4 (C24) [Golgi] + 1-phosphatidyl-1D-myo-inositol (1-16:0, 2-18:1) [Golgi membrane] -> inositol-P-ceramide D (C24) [Golgi] + diglyceride (1-16:0, 2-18:1) [Golgi membrane]
   Genes: KEI1 [YDR367W] and AUR1 [YKL004W]
   Evidence: PMID 18296751, 9092515

160. IPC synthase (PI (1-16:1, 2-18:1) ceramide-4 (C24)), EC 2.-.-.-
   27.554 prot_P36107 [cytoplasm] + 15.5375 prot_Q06346 [cytoplasm] + ceramide-4 (C24) [Golgi] + 1-phosphatidyl-1D-myo-inositol (1-16:1, 2-18:1) [Golgi membrane] -> inositol-P-ceramide D (C24) [Golgi] + diglyceride (1-16:1, 2-18:1) [Golgi membrane]
   Genes: KEI1 [YDR367W] and AUR1 [YKL004W]
   Evidence: PMID 18296751, 9092515

161. IPC synthase (PI (1-18:0, 2-18:1) ceramide-4 (C24)), EC 2.-.-.-
   27.554 prot_P36107 [cytoplasm] + 15.5375 prot_Q06346 [cytoplasm] + ceramide-4 (C24) [Golgi] + 1-phosphatidyl-1D-myo-inositol (1-18:0, 2-18:1) [Golgi membrane] -> inositol-P-ceramide D (C24) [Golgi] + diglyceride (1-18:0, 2-18:1) [Golgi membrane]
   Genes: KEI1 [YDR367W] and AUR1 [YKL004W]
   Evidence: PMID 18296751, 9092515

162. IPC synthase (PI (1-18:1, 2-18:1) ceramide-4 (C24)), EC 2.-.-.-
   27.554 prot_P36107 [cytoplasm] + 15.5375 prot_Q06346 [cytoplasm] + ceramide-4 (C24) [Golgi] + 1-phosphatidyl-1D-myo-inositol (1-18:1, 2-18:1) [Golgi membrane] -> inositol-P-ceramide D (C24) [Golgi] + diglyceride (1-18:1, 2-18:1) [Golgi membrane]
   Genes: KEI1 [YDR367W] and AUR1 [YKL004W]
   Evidence: PMID 18296751, 9092515

163. IPC synthase (PI (1-16:0, 2-16:1) ceramide-4 (C26)), EC 2.-.-.-
   27.7673 prot_P36107 [cytoplasm] + 15.6578 prot_Q06346 [cytoplasm] + ceramide-4 (C26) [Golgi] + 1-phosphatidyl-1D-myo-inositol (1-16:0, 2-16:1) [Golgi membrane] -> inositol-P-ceramide D (C26) [Golgi] + diglyceride (1-16:0, 2-16:1) [Golgi membrane]
   Genes: KEI1 [YDR367W] and AUR1 [YKL004W]
   Evidence: PMID 18296751, 9092515

164. MIPC synthase, EC 2.-.-.-, 2.4.-.-
   0.452843 prot_P35206 [cytoplasm] + 0.44228 prot_P38287 [cytoplasm] + GDP-alpha-D-mannose [Golgi] + inositol-P-ceramide D (C26) [Golgi] -> GDP [Golgi] + H+ [Golgi] + mannosylinositol phosphorylceramide D (C26) [Golgi]
   Genes: CSG2 [YBR036C] and CSH1 [YBR161W]
   Evidence: PMID 12954640, 18296751
   Note: model.S(604,606) curated (PR #222)

165. inositolphosphotransferase (PI (1-16:0, 2-16:1) MIPC-D (C26)), EC 2.-.-.-
   3.19167 prot_P38954 [cytoplasm] + mannosylinositol phosphorylceramide D (C26) [Golgi] + 1-phosphatidyl-1D-myo-inositol (1-16:0, 2-16:1) [Golgi membrane] -> inositol phosphomannosylinositol phosphoceramide D (C26) [Golgi] + diglyceride (1-16:0, 2-16:1) [Golgi membrane]
   Genes: IPT1 [YDR072C]
   Evidence: PMID 18296751, 9368028

166. inositolphosphotransferase (PI (1-16:1, 2-16:1) MIPC-D (C26)), EC 2.-.-.-
   3.19167 prot_P38954 [cytoplasm] + mannosylinositol phosphorylceramide D (C26) [Golgi] + 1-phosphatidyl-1D-myo-inositol (1-16:1, 2-16:1) [Golgi membrane] -> inositol phosphomannosylinositol phosphoceramide D (C26) [Golgi] + diglyceride (1-16:1, 2-16:1) [Golgi membrane]
   Genes: IPT1 [YDR072C]
   Evidence: PMID 18296751, 9368028

167. inositolphosphotransferase (PI (1-18:0, 2-16:1) MIPC-D (C26)), EC 2.-.-.-
   3.19167 prot_P38954 [cytoplasm] + mannosylinositol phosphorylceramide D (C26) [Golgi] + 1-phosphatidyl-1D-myo-inositol (1-18:0, 2-16:1) [Golgi membrane] -> inositol phosphomannosylinositol phosphoceramide D (C26) [Golgi] + diglyceride (1-18:0, 2-16:1) [Golgi membrane]
   Genes: IPT1 [YDR072C]
   Evidence: PMID 18296751, 9368028

168. inositolphosphotransferase (PI (1-18:1, 2-16:1) MIPC-D (C26)), EC 2.-.-.-
   3.19167 prot_P38954 [cytoplasm] + mannosylinositol phosphorylceramide D (C26) [Golgi] + 1-phosphatidyl-1D-myo-inositol (1-18:1, 2-16:1) [Golgi membrane] -> inositol phosphomannosylinositol phosphoceramide D (C26) [Golgi] + diglyceride (1-18:1, 2-16:1) [Golgi membrane]
   Genes: IPT1 [YDR072C]
   Evidence: PMID 18296751, 9368028

169. inositolphosphotransferase (PI (1-16:0, 2-18:1) MIPC-D (C26)), EC 2.-.-.-
   3.19167 prot_P38954 [cytoplasm] + mannosylinositol phosphorylceramide D (C26) [Golgi] + 1-phosphatidyl-1D-myo-inositol (1-16:0, 2-18:1) [Golgi membrane] -> inositol phosphomannosylinositol phosphoceramide D (C26) [Golgi] + diglyceride (1-16:0, 2-18:1) [Golgi membrane]
   Genes: IPT1 [YDR072C]
   Evidence: PMID 18296751, 9368028

170. inositolphosphotransferase (PI (1-16:1, 2-18:1) MIPC-D (C26)), EC 2.-.-.-
   3.19167 prot_P38954 [cytoplasm] + mannosylinositol phosphorylceramide D (C26) [Golgi] + 1-phosphatidyl-1D-myo-inositol (1-16:1, 2-18:1) [Golgi membrane] -> inositol phosphomannosylinositol phosphoceramide D (C26) [Golgi] + diglyceride (1-16:1, 2-18:1) [Golgi membrane]
   Genes: IPT1 [YDR072C]
   Evidence: PMID 18296751, 9368028

171. inositolphosphotransferase (PI (1-18:0, 2-18:1) MIPC-D (C26)), EC 2.-.-.-
   3.19167 prot_P38954 [cytoplasm] + mannosylinositol phosphorylceramide D (C26) [Golgi] + 1-phosphatidyl-1D-myo-inositol (1-18:0, 2-18:1) [Golgi membrane] -> inositol phosphomannosylinositol phosphoceramide D (C26) [Golgi] + diglyceride (1-18:0, 2-18:1) [Golgi membrane]
   Genes: IPT1 [YDR072C]
   Evidence: PMID 18296751, 9368028

172. inositolphosphotransferase (PI (1-18:1, 2-18:1) MIPC-D (C26)), EC 2.-.-.-
   3.19167 prot_P38954 [cytoplasm] + mannosylinositol phosphorylceramide D (C26) [Golgi] + 1-phosphatidyl-1D-myo-inositol (1-18:1, 2-18:1) [Golgi membrane] -> inositol phosphomannosylinositol phosphoceramide D (C26) [Golgi] + diglyceride (1-18:1, 2-18:1) [Golgi membrane]
   Genes: IPT1 [YDR072C]
   Evidence: PMID 18296751, 9368028

173. MIPC synthase, EC 2.-.-.-, 2.4.-.-
   0.446525 prot_P33300 [cytoplasm] + 0.452843 prot_P35206 [cytoplasm] + GDP-alpha-D-mannose [Golgi] + inositol-P-ceramide D (C26) [Golgi] -> GDP [Golgi] + H+ [Golgi] + mannosylinositol phosphorylceramide D (C26) [Golgi]
   Genes: CSG2 [YBR036C] and SUR1 [YPL057C]
   Evidence: PMID 12954640, 18296751
   Note: model.S(604,606) curated (PR #222)

174. IPC synthase (PI (1-16:1, 2-16:1) ceramide-4 (C26)), EC 2.-.-.-
   27.7673 prot_P36107 [cytoplasm] + 15.6578 prot_Q06346 [cytoplasm] + ceramide-4 (C26) [Golgi] + 1-phosphatidyl-1D-myo-inositol (1-16:1, 2-16:1) [Golgi membrane] -> inositol-P-ceramide D (C26) [Golgi] + diglyceride (1-16:1, 2-16:1) [Golgi membrane]
   Genes: KEI1 [YDR367W] and AUR1 [YKL004W]
   Evidence: PMID 18296751, 9092515

175. IPC synthase (PI (1-18:0, 2-16:1) ceramide-4 (C26)), EC 2.-.-.-
   27.7673 prot_P36107 [cytoplasm] + 15.6578 prot_Q06346 [cytoplasm] + ceramide-4 (C26) [Golgi] + 1-phosphatidyl-1D-myo-inositol (1-18:0, 2-16:1) [Golgi membrane] -> inositol-P-ceramide D (C26) [Golgi] + diglyceride (1-18:0, 2-16:1) [Golgi membrane]
   Genes: KEI1 [YDR367W] and AUR1 [YKL004W]
   Evidence: PMID 18296751, 9092515

176. IPC synthase (PI (1-18:1, 2-16:1) ceramide-4 (C26)), EC 2.-.-.-
   27.7673 prot_P36107 [cytoplasm] + 15.6578 prot_Q06346 [cytoplasm] + ceramide-4 (C26) [Golgi] + 1-phosphatidyl-1D-myo-inositol (1-18:1, 2-16:1) [Golgi membrane] -> inositol-P-ceramide D (C26) [Golgi] + diglyceride (1-18:1, 2-16:1) [Golgi membrane]
   Genes: KEI1 [YDR367W] and AUR1 [YKL004W]
   Evidence: PMID 18296751, 9092515

177. IPC synthase (PI (1-16:0, 2-18:1) ceramide-4 (C26)), EC 2.-.-.-
   27.7673 prot_P36107 [cytoplasm] + 15.6578 prot_Q06346 [cytoplasm] + ceramide-4 (C26) [Golgi] + 1-phosphatidyl-1D-myo-inositol (1-16:0, 2-18:1) [Golgi membrane] -> inositol-P-ceramide D (C26) [Golgi] + diglyceride (1-16:0, 2-18:1) [Golgi membrane]
   Genes: KEI1 [YDR367W] and AUR1 [YKL004W]
   Evidence: PMID 18296751, 9092515

178. IPC synthase (PI (1-16:1, 2-18:1) ceramide-4 (C26)), EC 2.-.-.-
   27.7673 prot_P36107 [cytoplasm] + 15.6578 prot_Q06346 [cytoplasm] + ceramide-4 (C26) [Golgi] + 1-phosphatidyl-1D-myo-inositol (1-16:1, 2-18:1) [Golgi membrane] -> inositol-P-ceramide D (C26) [Golgi] + diglyceride (1-16:1, 2-18:1) [Golgi membrane]
   Genes: KEI1 [YDR367W] and AUR1 [YKL004W]
   Evidence: PMID 18296751, 9092515

179. IPC synthase (PI (1-18:0, 2-18:1) ceramide-4 (C26)), EC 2.-.-.-
   27.7673 prot_P36107 [cytoplasm] + 15.6578 prot_Q06346 [cytoplasm] + ceramide-4 (C26) [Golgi] + 1-phosphatidyl-1D-myo-inositol (1-18:0, 2-18:1) [Golgi membrane] -> inositol-P-ceramide D (C26) [Golgi] + diglyceride (1-18:0, 2-18:1) [Golgi membrane]
   Genes: KEI1 [YDR367W] and AUR1 [YKL004W]
   Evidence: PMID 18296751, 9092515

180. IPC synthase (PI (1-18:1, 2-18:1) ceramide-4 (C26)), EC 2.-.-.-
   27.7673 prot_P36107 [cytoplasm] + 15.6578 prot_Q06346 [cytoplasm] + ceramide-4 (C26) [Golgi] + 1-phosphatidyl-1D-myo-inositol (1-18:1, 2-18:1) [Golgi membrane] -> inositol-P-ceramide D (C26) [Golgi] + diglyceride (1-18:1, 2-18:1) [Golgi membrane]
   Genes: KEI1 [YDR367W] and AUR1 [YKL004W]
   Evidence: PMID 18296751, 9092515